Terpenoid backbone biosynthesis in Kluyvera ascorbata ATCC 33433
Subsystem of Kluyvera_ascorbata_ATCC_33433 (opencobra/cobratoolbox), a genome-scale metabolic model of Kluyvera ascorbata ATCC 33433. It holds 14 reactions and 9 genes.

1. 1-deoxy-D-xylulose 5-phosphate synthase (DXPS), EC 2.2.1.7
   Glyceraldehyde 3-phosphate + H+ + pyruvate -> CO2 + 1-deoxy-D-xylulose 5-phosphate  (cytosol)
   Genes: g.241367.CDS.2175

2. 1-deoxy-D-xylulose reductoisomerase, reversible (DXPRIr)
   1-deoxy-D-xylulose 5-phosphate + H+ + NADPH <-> 2-C-methyl-D-erythritol 4-phosphate + NADP+  (cytosol)
   Genes: g.241367.CDS.30

3. 2-C-methyl-D-erythritol 4-phosphate cytidylyltransferase (MEPCT), EC 2.7.7.60
   2-C-methyl-D-erythritol 4-phosphate + CTP + H+ -> 4-(cytidine 5-diphospho)-2-C-methyl-D-erythritol + Diphosphate  (cytosol)
   Genes: g.241367.CDS.1772

4. 4-(cytidine 5-diphospho)-2-C-methyl-D-erythritol kinase (CDPMEK), EC 2.7.1.148
   4-(cytidine 5-diphospho)-2-C-methyl-D-erythritol + ATP -> 2-phospho-4-(cytidine 5-diphospho)-2-C-methyl-D-erythritol + ADP + H+  (cytosol)
   Genes: g.241367.CDS.694

5. 2-C-methyl-D-erythritol 2,4-cyclodiphosphate synthase (MECDPS), EC 4.6.1.12
   2-phospho-4-(cytidine 5-diphospho)-2-C-methyl-D-erythritol -> 2-C-methyl-D-erythritol 2,4-cyclodiphosphate + CMP  (cytosol)
   Genes: g.241367.CDS.1889

6. 2C-methyl-D-erythritol 2,4 cyclodiphosphate dehydratase (MECDPDH2)
   2-C-methyl-D-erythritol 2,4-cyclodiphosphate + NADH -> 1-hydroxy-2-methyl-2-(E)-butenyl 4-diphosphate + H2O + NAD+  (cytosol)
   Genes: g.241367.CDS.668

7. 1-hydroxy-2-methyl-2-(E)-butenyl 4-diphosphate reductase (dmpp) (DMPPS), EC 1.17.1.2
   1-hydroxy-2-methyl-2-(E)-butenyl 4-diphosphate + H+ + NADH -> Dimethylallyl diphosphate + H2O + NAD+  (cytosol)
   Genes: g.241367.CDS.2786

8. 4-hydroxy-3-methylbut-2-enyl diphosphate reductase (NADP), reversible (DMPPS2r)
   1-hydroxy-2-methyl-2-(E)-butenyl 4-diphosphate + H+ + NADPH <-> Dimethylallyl diphosphate + H2O + NADP+  (cytosol)
   Genes: g.241367.CDS.2786

9. 1-hydroxy-2-methyl-2-(E)-butenyl 4-diphosphate reductase (ipdp) (IPDPS), EC 1.17.1.2
   1-hydroxy-2-methyl-2-(E)-butenyl 4-diphosphate + H+ + NADH -> H2O + Isopentenyl diphosphate + NAD+  (cytosol)
   Genes: g.241367.CDS.2786

10. geranylgeranyltranstransferase (GGTT), EC 2.5.1.81
   2-trans,6-trans,10-trans-geranylgeranyl diphosphate(3-) + Isopentenyl diphosphate -> all-trans-Pentaprenyl diphosphate + Diphosphate  (cytosol)
   Genes: g.241367.CDS.128 or g.241367.CDS.2300

11. trans-pentaprenyltranstransferase (PPTT), EC 2.5.1.-
   Isopentenyl diphosphate + all-trans-Pentaprenyl diphosphate -> all-trans-Hexaprenyl diphosphate + Diphosphate  (cytosol)
   Genes: g.241367.CDS.2300 or g.241367.CDS.128

12. trans-hexaprenyltranstransferase (HEXTT), EC 2.5.1.-
   all-trans-Hexaprenyl diphosphate + Isopentenyl diphosphate -> all-trans-Heptaprenyl diphosphate + Diphosphate  (cytosol)
   Genes: g.241367.CDS.2300 or g.241367.CDS.128

13. all-trans-Heptaprenyltransferase (HETT)
   all-trans-Heptaprenyl diphosphate + Isopentenyl diphosphate -> all-trans-Octaprenyl diphosphate + Diphosphate  (cytosol)
   Genes: g.241367.CDS.2300 or g.241367.CDS.128

14. isopentenyl-diphosphateNAD(P)+ oxidoreductase (IPDPS2)
   1-hydroxy-2-methyl-2-(E)-butenyl 4-diphosphate + H+ + NADPH -> H2O + Isopentenyl diphosphate + NADP+  (cytosol)
   Genes: g.241367.CDS.2786

Genes: g.241367.CDS.694, g.241367.CDS.2786, g.241367.CDS.30, g.241367.CDS.2175, g.241367.CDS.128, g.241367.CDS.2300, g.241367.CDS.668, g.241367.CDS.1889, g.241367.CDS.1772